Oxidative phosphorylation in Homo sapiens
Subsystem of blankName (QuantitativeBiology/ai-hackathon-humangem), a genome-scale metabolic model of Homo sapiens. It holds 10 reactions and 106 genes.

reaction | equation | compartment | EC | gene rule | PMID
diphosphate phosphohydrolase | H2O + PPi -> H+ + 2 Pi | endoplasmic reticulum | 3.6.1.1 | LHPP or PPA2 or PRUNE1 or PPA1 | 10542310, 16300924
diphosphate phosphohydrolase | H2O + PPi -> H+ + 2 Pi | cytosol | 3.6.1.1 | LHPP or PPA2 or PRUNE1 or PPA1 | 10542310, 16300924
diphosphate phosphohydrolase | H2O + PPi -> H+ + 2 Pi | peroxisome | 3.6.1.1 | LHPP or PPA2 or PRUNE1 or PPA1 | 10542310, 16300924
MAR06911 | FADH2 + ubiquinone <-> FAD + ubiquinol | mitochondria | 1.5.5.1 | ETFA or ETFB or ETFDH or PRODH or PRODH2 or GPD2 or DHODH or CHDH | 34428349
diphosphate phosphohydrolase | H2O + PPi -> H+ + 2 Pi | mitochondria | 3.6.1.1 | LHPP or PPA2 or PRUNE1 or PPA1 | 10542310, 16300924
ATP phosphohydrolase | ADP [mitochondria] + Pi [mitochondria] + 3 H+ [inner mitochondria] -> ATP [mitochondria] + 2 H+ [mitochondria] + H2O [mitochondria] | several | 3.6.1.3, 3.6.1.5, 3.6.3.1, 3.6.3.10, 3.6.3.14, 3.6.3.8, 3.6.3.9, 3.6.4.3, 3.6.4.4, 3.6.4.6, 3.6.4.12, 3.6.4.13 | ATP5F1D and ATP5F1B and ATP5PB and ATP5F1E and ATP5MC2 and ATP5F1A and ATP5MC3 and ATP5PF and ATP5MJ and ATP5MC1 and ATP5F1C and ATP5MG and ATP5PD and ATP5ME and ATP5MK and MT-ATP6 and MT-ATP8 and ATP5MF and ATP5PO and ATP5MGL and ATP5F1EP2 | 2687158
NADH:ubiquinone oxidoreductase | 5 H+ [mitochondria] + NADH [mitochondria] + ubiquinone [mitochondria] -> NAD+ [mitochondria] + ubiquinol [mitochondria] + 4 H+ [inner mitochondria] | several | 1.6.5.3 | NDUFAB1 and NDUFS1 and NDUFB4 and NDUFB2 and NDUFB7 and NDUFC1 and NDUFS8 and NDUFS7 and NDUFB3 and NDUFA8 and NDUFA1 and NDUFA5 and NDUFA10 and NDUFA2 and NDUFB5 and NDUFA9 and NDUFB10 and NDUFS6 and NDUFB11 and NDUFB9 and NDUFC2 and NDUFS2 and NDUFV3 and NDUFS4 and NDUFB6 and NDUFB8 and NDUFV1 and NDUFS5 and NDUFA3 and NDUFA11 and NDUFV2 and NDUFB1 and NDUFA12 and NDUFA6 and NDUFA13 and COXFA4 and MT-ND6 and MT-ND2 and MT-ND5 and MT-ND3 and MT-ND4 and MT-ND1 and MT-ND4L and NDUFS3 and NDUFA7 | 27626371, 12611891
ferrocytochrome-c:oxygen oxidoreductase | 4 ferrocytochrome C [mitochondria] + 8 H+ [mitochondria] + O2 [mitochondria] -> 4 ferricytochrome C [mitochondria] + 2 H2O [mitochondria] + 4 H+ [inner mitochondria] | several | 1.9.3.1 | MT-CO1 and MT-CO2 and MT-CO3 and (COX4I1 or COX4I2) and COX5A and COX5B and (COX6A1 or COX6A2) and (COX6B1 or COX6B2) and COX6C and (COX7A1 or COX7A2) and COX7B and COX7B2 and COX7C and COX8A and COXFA4 | 3030416
MAR06918 | 2 ferricytochrome C [mitochondria] + 2 H+ [mitochondria] + ubiquinol [mitochondria] -> 2 ferrocytochrome C [mitochondria] + ubiquinone [mitochondria] + 4 H+ [inner mitochondria] | several | 1.10.2.2 | UQCRC1 and UQCR11 and UQCRC2 and UQCRB and UQCRQ and UQCRFS1 and UQCRH and CYC1 and UQCR10 and MT-CYB | 459885
CYOOm3i | 4 ferrocytochrome C [mitochondria] + 7.92 H+ [mitochondria] + O2 [mitochondria] -> 4 ferricytochrome C [mitochondria] + 1.96 H2O [mitochondria] + 0.02 O2- [mitochondria] + 4 H+ [inner mitochondria] | several | - | MT-CO1 and MT-CO2 and MT-CO3 and (COX4I1 or COX4I2) and COX5A and COX5B and (COX6A1 or COX6A2) and (COX6B1 or COX6B2) and COX6C and (COX7A1 or COX7A2) and COX7B and COX7B2 and COX7C and COX8A and COXFA4 | - Closed in the default model.